One subsystem of AGORA2 Bacillus cereus VD102, a genome-scale metabolic model of Bacillus cereus VD102, version 2.01: 45 reactions and 76 genes.

reaction | equation | compartment | EC | gene rule | PMID
5-deoxyadenosine nuclosidase | 5-Deoxyadenosine + H2O → 5-deoxyribose + Adenine | cytosol | - | - | -
N-acetylornithine carbamoyltransferase | N(2)-acetyl-L-ornithine + Carbamoyl phosphate → N-Acetyl-L-citrulline + phosphate | cytosol | 2.1.3.9 | WP_000019770.1 or WP_000193024.1 or IIK_RS06530 or IIK_RS08005 | -
acetylornithine transaminase | N(2)-acetyl-L-ornithine + 2-Oxoglutarate ⇌ 2-acetamido-5-oxopentanoate + L-glutamate | cytosol | 2.6.1.11 | 1053228.3.821_7.peg | -
glutamate 5-kinase | ATP + L-glutamate → ADP + L-Glutamate 5-phosphate | cytosol | 2.7.2.11 | 1053228.3.1935.peg | -
Glutamate-5-semialdehyde dehydrogenase, reversible | L-Glutamate 5-phosphate + H+ + NADPH ⇌ L-Glutamate 5-semialdehyde + NADP+ + phosphate | cytosol | 1.2.1.41 | 1053228.3.1936.peg | -
ornithine transacetylase | N(2)-acetyl-L-ornithine + L-glutamate ⇌ N-acetyl-L-glutamate(2-) + Ornithine | cytosol | 2.3.1.35 | 1053228.3.2575_17.peg | -
acetylglutamate kinase | N-acetyl-L-glutamate(2-) + ATP → N-acetyl-L-gamma-glutamyl phosphate(3-) + ADP | cytosol | 2.7.2.8 | 1053228.3.822_19_1.peg | -
L-Arginine:glycine amidinotransferase | 4-Aminobutanoate + L-arginine ⇌ 4-Guanidinobutanoate + Ornithine | cytosol | - | IIK_RS20855 or WP_000667676.1 or IIK_RS08015 or WP_000667661.1 | -
4-Guanidinobutanoate amidinohydrolase | 4-Guanidinobutanoate + H2O ⇌ 4-Aminobutanoate + Urea | cytosol | - | IIK_RS02155 or IIK_RS02150 | -
ornithine cyclodeaminase | Ornithine → Ammonium + L-proline | cytosol | 4.3.1.12 | 1053228.3.3949.peg | -
L-ProlineNADP+ 5-oxidoreductase | NADP+ + L-proline ⇌ 1-Pyrroline-5-carboxylate + 2 H+ + NADPH | cytosol | 1.5.1.2 | (WP_000027266.1 or IIK_RS04180 or IIK_RS23425 or IIK_RS09720 or WP_000360709.1 or WP_000956262.1) or IIK_RS03115 | -
L-Proline,2-oxoglutarate:oxygen oxidoreductase (4-hydroxylating) | 2-Oxoglutarate + O2 + L-proline → trans-4-hydroxy-L-proline + CO2 + Succinate | cytosol | 1.14.11.2 | IIK_RS03575 | -
trans-4-Hydroxy-L-proline 2-epimerase | trans-4-hydroxy-L-proline ⇌ cis-4-Hydroxy-D-proline | cytosol | 5.1.1.8 | IIK_RS10480 | -
cis-4-Hydroxy-D-proline:oxygen oxidoreductase (deaminating) | cis-4-Hydroxy-D-proline + O2 → 1-Pyrroline-4-hydroxy-2-carboxylate + Hydrogen peroxide + H+ | cytosol | 1.4.3.3 | IIK_RS10475 | -
1-Pyrroline-4-hydroxy-2-carboxylate aminohydrolase (decyclizing) | 1-Pyrroline-4-hydroxy-2-carboxylate + H2O + H+ ⇌ 2,5-Dioxopentanoate + Ammonium | cytosol | 3.5.4.22 | IIK_RS10490 or IIK_RS04345 | -
Proline dehydrogenase (trans-4-Hydroxy-L-proline) | trans-4-hydroxy-L-proline + FAD ⇌ L-1-Pyrroline-3-hydroxy-5-carboxylate + FADH2 + H+ | cytosol | 1.5.99.8 | IIK_RS26840 | -
L-ProlineNAD+ 5-Oxidoreductase | NAD+ + L-proline → 1-Pyrroline-5-carboxylate + 2 H+ + NADH | cytosol | 1.5.1.2, 1.5.99.8 | IIK_RS23425 or IIK_RS09720 or WP_000956262.1 or WP_000360709.1 or WP_000027266.1 or IIK_RS04180 | -
Proline Dehydrogenase | FAD + L-proline → 1-Pyrroline-5-carboxylate + FADH2 + H+ | cytosol | 1.5.-.-, 1.5.99.8 | IIK_RS26840 | -
proline racemase | L-proline ⇌ D-proline | cytosol | 5.1.1.4 | (WP_000868757.1 or WP_001025547.1) or IIK_RS10480 | -
ornithine transaminase | 2-Oxoglutarate + Ornithine → L-Glutamate 5-semialdehyde + L-glutamate | cytosol | 2.6.1.13 | WP_000616655.1 or IIK_RS18410 | -
Adenosylmethionine Decarboxylase | S-Adenosyl-L-methionine + H+ → S-Adenosylmethioninamine + CO2 | cytosol | 4.1.1.50 | IIK_RS25900 or IIK_RS01725 | -
allophanate hydrolase | Allophanate + H2O + 3 H+ → 2 CO2 + 2 Ammonium | cytosol | 3.5.1.54 | IIK_RS09285 and IIK_RS09280 | -
amidase | 4-Guanidinobutanamide + H2O → 4-Guanidinobutanoate + Ammonium | cytosol | 3.5.1.4 | IIK_RS04745 | -
amidase | H2O + 2-Phenylacetamide → Ammonium + phenylacetate | cytosol | 3.5.1.4 | IIK_RS04745 | -
amidase | Acetamide + H2O → Acetate + Ammonium | cytosol | 3.5.1.4 | IIK_RS04745 | -
amidase | Acrylamide + H2O → acrylate + Ammonium | cytosol | 3.5.1.4 | IIK_RS04745 | -
arginine decarboxylase | L-arginine + H+ → agmatinium(2+) + CO2 | cytosol | 4.1.1.19 | WP_001075270.1 or IIK_RS05130 or WP_000084881.1 | -
agmatinase | agmatinium(2+) + H2O → Putrescine + Urea | cytosol | 3.5.3.11 | WP_001209831.1 or IIK_RS25085 | -
Spermidine:putrescine 4-aminobutyltransferase | Putrescine + Spermidine ⇌ trimethylenediaminium + Homospermidine | cytosol | - | (IIK_RS03480 or WP_000103875.1) or WP_000504756.1 | -
Putrescine:putrescine 4-aminobutyltransferase (ammonia-forming) | 2 Putrescine ⇌ Homospermidine + Ammonium | cytosol | - | IIK_RS03480 or WP_000103875.1 | -
Creatinine iminohydrolase | creatinine + H2O + H+ ⇌ N-Methylhydantoin + Ammonium | cytosol | - | IIK_RS04335 | -
L-Erythro-4-Hydroxyglutamate:2-Oxoglutarate Aminotransferase | 2-Oxoglutarate + erythro-4-hydroxy-L-glutamate(1-) → 4-hydroxy-2-oxoglutarate(2-) + L-glutamate | cytosol | 2.6.1.1 | IIK_RS16375 or WP_000761548.1 or IIK_RS06190 or IIK_RS09430 | -
gamma-glutamyl-gamma aminobutyric acid dehydrogenase | gamma-glutamyl-gamma-butyraldehyde + H2O + NADP+ ⇌ gamma-glutamyl-gamma aminobutyric acid + 2 H+ + NADPH | cytosol | 1.2.1.- | WP_001290626.1 or IIK_RS05955 or WP_000414848.1 or IIK_RS12250 | -
gamma-glutamyl-gamma-aminobutyric acid hydrolase | gamma-glutamyl-gamma aminobutyric acid + H2O → 4-Aminobutanoate + L-glutamate | cytosol | 3.5.1.94 | WP_002081099.1 | -
Gamma-glutamyl-gamma aminobutyric acid dehydrogenase, NAD | gamma-glutamyl-gamma-butyraldehyde + H2O + NAD+ ⇌ gamma-glutamyl-gamma aminobutyric acid + 2 H+ + NADH | cytosol | 1.2.1.- | IIK_RS12250 or WP_000414848.1 or IIK_RS05955 or WP_001290626.1 | -
Glutathionylspermidine synthetase | ATP + Reduced glutathione + Spermidine → ADP + Glutathionylspermidine + H+ + phosphate | cytosol | 6.3.1.8 | WP_000084961.1 or WP_000287871.1 | -
S-Adenosyl-L-methionine:[myelin-basic-protein]-arginine N-omega methyltransferase | S-Adenosyl-L-methionine + [Myeline basic protein] L-arginine ⇌ S-Adenosyl-L-homocysteine + H+ + [Myeline basic protein] N(omega)-methyl-L-arginine | cytosol | - | WP_000649710.1 | -
methylthioadenosine nucleosidase | 5-Methylthioadenosine + H2O → 5-Methylthio-D-ribose + Adenine | cytosol | 3.2.2.16 | (WP_000218295.1 or IIK_RS10305 or IIK_RS10300 or IIK_RS11775 or WP_000859273.1 or IIK_RS02895) and (IIK_RS10305 or IIK_RS10300 or IIK_RS11775 or IIK_RS02895) | -
5-methylthioribose kinase | 5-Methylthio-D-ribose + ATP → 5-Methylthio-5-deoxy-D-ribose 1-phosphate + ADP + H+ | cytosol | 2.7.1.100 | (IIK_RS04750 or IIK_RS22610) or (WP_000542710.1 or WP_000033260.1) | -
5-Methylthioribose-1-Phosphate Isomerase | 5-Methylthio-5-deoxy-D-ribose 1-phosphate ⇌ 5-Methylthio-5-deoxy-D-ribulose 1-phosphate | cytosol | 5.3.1.23 | IIK_RS22605 or IIK_RS04755 | -
5-Methylthio-5-Deoxy-D-Ribulose 1-Phosphate Dehydratase | 5-Methylthio-5-deoxy-D-ribulose 1-phosphate → 2,3-diketo-5-methylthio-1-phosphopentane + H2O | cytosol | 4.2.1.109 | IIK_RS04725 | -
Nitric Oxide Synthase (Intermediate Forming) | L-arginine + H+ + NADPH + O2 → H2O + NADP+ + N-(omega)-Hydroxyarginine | cytosol | 1.14.13.39 | IIK_RS24715 or WP_000047608.1 | -
N-(omega)-Hydroxyarginine,NADPH:oxygen oxidoreductase (nitric-oxide-forming) | NADPH + 2 N-(omega)-Hydroxyarginine + 2 O2 → 2 L-citrulline + 2 H2O + H+ + NADP+ + 2 Nitric oxide | cytosol | 1.14.13.165 | IIK_RS24715 or WP_000047608.1 | -
Spermidine acetyltransferase | Acetyl-CoA + Spermidine → N(1)-acetylspermidinium(2+) + CoA + H+ | cytosol | 2.3.1.57 | WP_001071086.1 or IIK_RS26465 | -
Spermidine acetyltransferase (N8) | Acetyl-CoA + Spermidine → CoA + H+ + N(8)-acetylspermidinium(2+) | cytosol | 2.3.1.57, 2.6.1.29 | WP_001071086.1 or IIK_RS26465 | -

Subsystem: Arginine and proline metabolism